A KEGG organism pathway
Organism: Pseudomonas palleroniana (Prokaryotes > Bacteria > other Gammaproteobacteria > Pseudomonas) (part 2 of 2)
Genes are placed on KEGG's reference pathway by orthology. The organism may not use every step.

Further reactions
* Uroporphyrinogen III <=> Precorrin 2. 2 S-Adenosyl-L-methionine + Uroporphyrinogen III <=> 2 S-Adenosyl-L-homocysteine + Precorrin 2 (R03194, EC 2.1.1.107). Catalysed by uroporphyrin-III C-methyltransferase / precorrin-2 dehydrogenase / sirohydrochlorin ferrochelatase: cysG (LDL65_28205); uroporphyrin-III C-methyltransferase: cobA (LDL65_03310); uroporphyrin-III C-methyltransferase: LDL65_10110.
* Precorrin 2 <=> Sirohydrochlorin. Precorrin 2 + NAD+ <=> Sirohydrochlorin + NADH + H+ (R03947, EC 1.3.1.76). Catalysed by uroporphyrin-III C-methyltransferase / precorrin-2 dehydrogenase / sirohydrochlorin ferrochelatase: cysG.
* Isocitrate <=> Glyoxylate. Isocitrate <=> Succinate + Glyoxylate (R00479, EC 4.1.3.1). Catalysed by isocitrate/methylisocitrate lyase: aceA.
* 3-Phospho-D-glycerate <=> 3-Phosphonooxypyruvate. 3-Phospho-D-glycerate + NAD+ <=> 3-Phosphonooxypyruvate + NADH + H+ (R01513, EC 1.1.1.95). Catalysed by D-3-phosphoglycerate dehydrogenase / 2-oxoglutarate reductase: serA (LDL65_09620), LDL65_25505.
* D-Glyceraldehyde 3-phosphate <=> 3-Phospho-D-glycerate. D-Glyceraldehyde 3-phosphate + NADP+ + H2O <=> 3-Phospho-D-glycerate + NADPH + H+ (R01058, EC 1.2.1.9). Catalysed by glyceraldehyde-3-phosphate dehydrogenase (NADP+): LDL65_28495.
* D-Ribose 5-phosphate <=> 5-Phospho-alpha-D-ribose 1-diphosphate. ATP + D-Ribose 5-phosphate <=> AMP + 5-Phospho-alpha-D-ribose 1-diphosphate (R01049, EC 2.7.6.1). Catalysed by ribose-phosphate pyrophosphokinase: LDL65_14965.
* L-Serine <=> O-Acetyl-L-serine. L-Serine + Acetyl-CoA <=> O-Acetyl-L-serine + CoA (R00586, EC 2.3.1.30). Catalysed by serine O-acetyltransferase: LDL65_03380, cysE (LDL65_05910), LDL65_12490.
* Hydrogen sulfide + O-Acetyl-L-serine <=> Acetate + L-Cysteine. O-Acetyl-L-serine + Hydrogen sulfide <=> L-Cysteine + Acetate (R00897, EC 2.5.1.47). Catalysed by cysteine synthase: LDL65_03375, cysK (LDL65_19015).
* L-Serine <=> 5,10-Methylenetetrahydromethanopterin. L-Serine + 5,6,7,8-Tetrahydromethanopterin <=> 5,10-Methylenetetrahydromethanopterin + Glycine + H2O (R09099, EC 2.1.2.1). Catalysed by glycine hydroxymethyltransferase: LDL65_03635, LDL65_06185, LDL65_07135, LDL65_08745, LDL65_12315.
* 2-Phospho-D-glycerate <=> 3-Phospho-D-glycerate (R01518, EC 5.4.2.12). Catalysed by 2,3-bisphosphoglycerate-independent phosphoglycerate mutase: gpmI (LDL65_12915).
* 6-Phospho-D-gluconate <=> 6-Phospho-2-dehydro-D-gluconate. 6-Phospho-D-gluconate + NAD+ <=> 6-Phospho-2-dehydro-D-gluconate + NADH + H+ (R02032, EC 1.1.1.43). Catalysed by phosphogluconate 2-dehydrogenase: LDL65_23245.
* 6-Phospho-D-gluconate <=> 6-Phospho-2-dehydro-D-gluconate. 6-Phospho-D-gluconate + NADP+ <=> 6-Phospho-2-dehydro-D-gluconate + NADPH + H+ (R02034, EC 1.1.1.43). Catalysed by phosphogluconate 2-dehydrogenase: LDL65_23245.
* alpha-D-Glucose 6-phosphate <=> beta-D-Fructose 6-phosphate (R02740, EC 5.3.1.9). Catalysed by glucose-6-phosphate isomerase: pgi.
* Homogentisate <=> 4-Maleylacetoacetate. Homogentisate + Oxygen <=> 4-Maleylacetoacetate (R02519, EC 1.13.11.5). Catalysed by homogentisate 1,2-dioxygenase: hmgA (LDL65_16420).
* 4-Maleylacetoacetate <=> 4-Fumarylacetoacetate (R03181, EC 5.2.1.2). Catalysed by maleylacetoacetate isomerase: maiA (LDL65_16430).
* 3-Fumarylpyruvate <=> Fumarate + Pyruvate. 3-Fumarylpyruvate + H2O <=> Fumarate + Pyruvate (R01085, EC 3.7.1.20). Catalysed by fumarylpyruvate hydrolase: LDL65_22800.
* 4-Hydroxybenzoate <=> Phenol. 4-Hydroxybenzoate <=> Phenol + CO2 (R01238, EC 4.1.1.61). Catalysed by flavin prenyltransferase: ubiX (LDL65_07610).
* 3,4-Dihydroxybenzoate <=> 3-Carboxy-cis,cis-muconate. 3,4-Dihydroxybenzoate + Oxygen <=> 3-Carboxy-cis,cis-muconate (R01631, EC 1.13.11.3). Catalysed by protocatechuate 3,4-dioxygenase, alpha subunit: pcaG (LDL65_17970); protocatechuate 3,4-dioxygenase, beta subunit: pcaH (LDL65_17965).
* 4-Hydroxybenzoate <=> 3,4-Dihydroxybenzoate. 4-Hydroxybenzoate + Oxygen + NADPH + H+ <=> 3,4-Dihydroxybenzoate + NADP+ + H2O (R01298, EC 1.14.13.2). Catalysed by p-hydroxybenzoate 3-monooxygenase: pobA (LDL65_18870).
* 4-Hydroxybenzoate <=> 4-Hydroxybenzoyl-CoA. 4-Hydroxybenzoyl-CoA + H2O <=> 4-Hydroxybenzoate + CoA (R01301, EC 3.1.2.23). Catalysed by 4-hydroxybenzoyl-CoA thioesterase: ybgC (LDL65_05130).
* Formaldehyde <=> Formate. Formaldehyde + NAD+ + H2O <=> Formate + NADH + H+ (R00604, EC 1.2.1.46). Catalysed by glutathione-independent formaldehyde dehydrogenase: fdhA (LDL65_08715), fdhA (LDL65_24690), LDL65_25560.
* S-(Hydroxymethyl)glutathione <=> S-Formylglutathione. S-(Hydroxymethyl)glutathione + NAD+ <=> S-Formylglutathione + NADH + H+ (R06983, EC 1.1.1.284). Catalysed by S-(hydroxymethyl)glutathione dehydrogenase / alcohol dehydrogenase: LDL65_17590.
* S-Formylglutathione <=> Formate. S-Formylglutathione + H2O <=> Formate + Glutathione (R00527, EC 3.1.2.12). Catalysed by S-formylglutathione hydrolase: fghA (LDL65_17595).
* Formaldehyde <=> 5,10-Methylenetetrahydromethanopterin. 5,6,7,8-Tetrahydromethanopterin + Formaldehyde <=> 5,10-Methylenetetrahydromethanopterin + H2O (R08058, EC 4.2.1.147). Catalysed by 5,6,7,8-tetrahydromethanopterin hydro-lyase: fae (LDL65_23600).
* 3-Hydroxybenzaldehyde <=> 3-Hydroxybenzoate. 3-Hydroxybenzaldehyde + NAD+ + H2O <=> 3-Hydroxybenzoate + NADH + H+ (R07667, EC 1.2.1.28). Catalysed by benzaldehyde dehydrogenase (NAD): LDL65_24235.
* 4-Hydroxybenzaldehyde <=> 4-Hydroxybenzoate. 4-Hydroxybenzaldehyde + NAD+ + H2O <=> 4-Hydroxybenzoate + NADH + H+ (R01293, EC 1.2.1.28). Catalysed by benzaldehyde dehydrogenase (NAD): LDL65_24235.
* 4-Hydroxybenzaldehyde <=> 4-Hydroxybenzoate. 4-Hydroxybenzaldehyde + NADP+ + H2O <=> 4-Hydroxybenzoate + NADPH + H+ (R01294, EC 1.2.1.96). Catalysed by 4-hydroxybenzaldehyde dehydrogenase (NADP+): LDL65_24930.
* D-Gluconic acid <=> 6-Phospho-D-gluconate. ATP + D-Gluconic acid <=> ADP + 6-Phospho-D-gluconate (R01737, EC 2.7.1.12). Catalysed by gluconokinase: LDL65_04550.
* D-Gluconic acid <=> 2-Keto-D-gluconic acid. D-Gluconic acid + NADP+ <=> 2-Keto-D-gluconic acid + NADPH + H+ (R01739, EC 1.1.1.215). Catalysed by glyoxylate/hydroxypyruvate/2-ketogluconate reductase: LDL65_16120.
* 2-Keto-D-gluconic acid <=> 6-Phospho-2-dehydro-D-gluconate. ATP + 2-Keto-D-gluconic acid <=> ADP + 6-Phospho-2-dehydro-D-gluconate (R02658, EC 2.7.1.13). Catalysed by dehydrogluconokinase: LDL65_23255.
* D-Gluconic acid <=> 2-Keto-D-gluconic acid. D-Gluconic acid + FAD <=> 2-Keto-D-gluconic acid + FADH2 (R01741, EC 1.1.99.3). Catalysed by gluconate 2-dehydrogenase alpha chain: LDL65_11400; gluconate 2-dehydrogenase gamma chain: LDL65_11395; gluconate 2-dehydrogenase (acceptor) , cytochrome c subunit: LDL65_11405, LDL65_21745.
* L-Aspartate 4-semialdehyde <=> (2S,4S)-4-Hydroxy-2,3,4,5-tetrahydrodipicolinate. L-Aspartate 4-semialdehyde + Pyruvate <=> (2S,4S)-4-Hydroxy-2,3,4,5-tetrahydrodipicolinate + H2O (R10147, EC 4.3.3.7). Catalysed by 4-hydroxy-tetrahydrodipicolinate synthase: LDL65_18125, dapA (LDL65_18380), LDL65_25010.
* 2-Oxohept-3-enedioate <=> 2,4-Dihydroxyhept-2-enedioate. 2-Oxohept-3-enedioate + H2O <=> 2,4-Dihydroxyhept-2-enedioate (R04132, EC 4.2.1.-). Catalysed by 2-oxo-hept-3-ene-1,7-dioate hydratase: hpaH (LDL65_00745).
* 3-Hydroxypimeloyl-CoA <=> 3-Oxopimeloyl-CoA. 3-Hydroxypimeloyl-CoA + NAD+ <=> 3-Oxopimeloyl-CoA + NADH + H+ (R05305, EC 1.1.1.35). Catalysed by 3-hydroxyacyl-CoA dehydrogenase / enoyl-CoA hydratase / 3-hydroxybutyryl-CoA epimerase: LDL65_03545; 3-hydroxyacyl-CoA dehydrogenase / enoyl-CoA hydratase / 3-hydroxybutyryl-CoA epimerase / enoyl-CoA isomerase: fadB.
* 3-Oxopimeloyl-CoA <=> Glutaryl-CoA. 3-Oxopimeloyl-CoA + CoA <=> Glutaryl-CoA + Acetyl-CoA (R05586, EC 2.3.1.16). Catalysed by acetyl-CoA acyltransferase: LDL65_01775, fadA.
* Xanthine <=> Urate. Xanthine + NAD+ + H2O <=> Urate + NADH + H+ (R02103, EC 1.17.1.4). Catalysed by xanthine dehydrogenase YagR molybdenum-binding subunit: LDL65_07220; xanthine dehydrogenase YagS FAD-binding subunit: LDL65_07225; xanthine dehydrogenase small subunit: xdhA (LDL65_03110); xanthine dehydrogenase large subunit: xdhB (LDL65_03115); xanthine dehydrogenase YagT iron-sulfur-binding subunit: LDL65_07230.
* 5-Hydroxyisourate <=> 5-Hydroxy-2-oxo-4-ureido-2,5-dihydro-1H-imidazole-5-carboxylate. 5-Hydroxyisourate + H2O <=> 5-Hydroxy-2-oxo-4-ureido-2,5-dihydro-1H-imidazole-5-carboxylate (R06601, EC 3.5.2.17). Catalysed by 5-hydroxyisourate hydrolase: uraH (LDL65_01975), uraH (LDL65_12225).
* (S)-Allantoin <=> Allantoate. (S)-Allantoin + H2O <=> Allantoate (R02425, EC 3.5.2.5). Catalysed by allantoinase: puuE (LDL65_01980).
* Allantoate <=> (S)-Ureidoglycolate + Urea. Allantoate + H2O <=> (S)-Ureidoglycolate + Urea (R02422, EC 3.5.3.4). Catalysed by allantoicase: alc (LDL65_01990).
* Urea <=> HCO3- + Ammonia. Urea + 2 H2O <=> HCO3- + 2 Ammonia (R13420, EC 3.5.1.5). Catalysed by urease subunit alpha: ureC (LDL65_14135); urease subunit beta: LDL65_14140; urease subunit gamma: ureA (LDL65_14155).
* Ammonia <=> L-Glutamine. ATP + L-Glutamate + Ammonia <=> ADP + Orthophosphate + L-Glutamine (R00253, EC 6.3.1.2). Catalysed by glutamine synthetase: LDL65_09735, LDL65_09745, glnA (LDL65_12960), LDL65_18890, LDL65_21180, LDL65_27640.
* (S)-Allantoin <=> (R)(-)-Allantoin (R03925, EC 5.1.99.3). Catalysed by allantoin racemase: LDL65_03470.
* Acrylic acid <=> Propenoyl-CoA. Acetyl-CoA + Acrylic acid <=> Acetate + Propenoyl-CoA (R05509, EC 2.8.3.12). Catalysed by glutaconate CoA-transferase, subunit A: LDL65_17950; glutaconate CoA-transferase, subunit B: LDL65_17955.
* Acrylic acid <=> Acrylamide. Acrylic acid + Ammonia <=> Acrylamide + H2O (R05551, EC 3.5.1.4). Catalysed by amidase: LDL65_18065, LDL65_22365, LDL65_26565, LDL65_27530.
* Acrylamide <=> Acrylonitrile. Acrylamide <=> Acrylonitrile + H2O (R05379, EC 4.2.1.84). Catalysed by nitrile hydratase subunit alpha: nthA (LDL65_25130), nthA (LDL65_27535); nitrile hydratase subunit beta: nthB (LDL65_25135), nthB (LDL65_27540).
* 3'-Phosphoadenylyl sulfate <=> Adenylyl sulfate. 3'-Phosphoadenylyl sulfate + H2O <=> Adenylyl sulfate + Orthophosphate (R00508, EC 3.1.3.7). Catalysed by 3'(2'), 5'-bisphosphate nucleotidase: cysQ (LDL65_12640).
* O-Succinyl-L-homoserine + Hydrogen sulfide <=> L-Homocysteine + Succinate (R01288, EC 2.5.1.48, 2.5.1.-). Catalysed by cystathionine gamma-synthase: LDL65_24225; O-succinylhomoserine sulfhydrylase: LDL65_01245.
* Hydrogen sulfide <=> Polysulfide. n Hydrogen sulfide + n Quinone <=> Polysulfide + n Hydroquinone (R10152, EC 1.8.5.4). Catalysed by sulfide:quinone oxidoreductase: LDL65_00510.
* Thiosulfate <=> Sulfite. Thiosulfate + Cyanide ion <=> Sulfite + Thiocyanate (R01931, EC 2.8.1.1). Catalysed by thiosulfate/3-mercaptopyruvate sulfurtransferase: LDL65_09430, rhdA (LDL65_13785); thiosulfate sulfurtransferase: glpE (LDL65_08405).
* Carbamoyl phosphate <=> Ammonia + CO2. ATP + Ammonia + HCO3- <=> ADP + Carbamoyl phosphate + H2O (R00150, EC 2.7.2.2). Catalysed by carbamate kinase: arcC (LDL65_05005).
* D-Glucose 1-phosphate <=> UDP-glucose. UTP + D-Glucose 1-phosphate <=> Diphosphate + UDP-glucose (R00289, EC 2.7.7.9). Catalysed by UTP--glucose-1-phosphate uridylyltransferase: galU (LDL65_25960).
* UDP-glucose <=> UDP-glucuronate. UDP-glucose + H2O + 2 NAD+ <=> UDP-glucuronate + 2 NADH + 2 H+ (R00286, EC 1.1.1.22). Catalysed by UDPglucose 6-dehydrogenase: LDL65_25720.
* O-Phospho-L-serine <=> L-Serine. O-Phospho-L-serine + H2O <=> L-Serine + Orthophosphate (R00582, EC 3.1.3.3). Catalysed by phosphoserine phosphatase: serB (LDL65_13775); phosphoserine / homoserine phosphotransferase: thrH (LDL65_03455).
* (R)-Lactate <=> Pyruvate. (R)-Lactate + NAD+ <=> Pyruvate + NADH + H+ (R00704, EC 1.1.1.28). Catalysed by D-lactate dehydrogenase: LDL65_28115.
* Ethanol <=> Acetaldehyde. Ethanol + NADP+ <=> Acetaldehyde + NADPH + H+ (R00746, EC 1.1.1.2). Catalysed by alcohol dehydrogenase (NADP+): LDL65_03670.
* Ethanol <=> Acetaldehyde. Ethanol + NAD+ <=> Acetaldehyde + NADH + H+ (R00754, EC 1.1.1.1). Catalysed by S-(hydroxymethyl)glutathione dehydrogenase / alcohol dehydrogenase: LDL65_17590; alcohol dehydrogenase: yiaY (LDL65_18145).
* D-Fructose 1-phosphate <=> Glycerone phosphate. D-Fructose 1-phosphate <=> Glycerone phosphate + D-Glyceraldehyde (R02568, EC 4.1.2.13). Catalysed by fructose-bisphosphate aldolase, class II: fba.
* alpha-D-Glucose <=> beta-D-Glucose (R01602, EC 5.1.3.3). Catalysed by aldose 1-epimerase: LDL65_21625, LDL65_24880.
* beta-D-Glucose <=> D-Glucono-1,5-lactone. beta-D-Glucose + NAD+ <=> D-Glucono-1,5-lactone + NADH + H+ (R01520, EC 1.1.1.47). Catalysed by glucose 1-dehydrogenase: LDL65_20865.
* D-Glucono-1,5-lactone <=> D-Gluconic acid. D-Glucono-1,5-lactone + H2O <=> D-Gluconic acid (R01519, EC 3.1.1.17). Catalysed by gluconolactonase: LDL65_25490.
* beta-D-Glucose <=> D-Glucono-1,5-lactone. beta-D-Glucose + NADP+ <=> D-Glucono-1,5-lactone + NADPH + H+ (R01521, EC 1.1.1.47). Catalysed by glucose 1-dehydrogenase: LDL65_20865.
* beta-D-Glucose <=> beta-D-Glucose 6-phosphate. ATP + beta-D-Glucose <=> ADP + beta-D-Glucose 6-phosphate (R01600, EC 2.7.1.2). Catalysed by glucokinase: LDL65_05375.
* alpha-D-Glucose <=> alpha-D-Glucose 6-phosphate. ATP + alpha-D-Glucose <=> ADP + alpha-D-Glucose 6-phosphate (R01786, EC 2.7.1.2). Catalysed by glucokinase: LDL65_05375.
* D-Glucose 1-phosphate <=> alpha-D-Glucose 6-phosphate (R00959, EC 5.4.2.2). Catalysed by phosphoglucomutase: pgm (LDL65_25200).
* Butanoyl-CoA <=> Crotonoyl-CoA. Butanoyl-CoA + NAD+ <=> Crotonoyl-CoA + NADH + H+ (R01171, EC 1.3.1.44). Catalysed by enoyl-[acyl-carrier protein] reductase / trans-2-enoyl-CoA reductase (NAD+): LDL65_19335.
* Butanoyl-CoA <=> Crotonoyl-CoA. Butanoyl-CoA + FAD <=> FADH2 + Crotonoyl-CoA (R01175, EC 1.3.8.1). Catalysed by butyryl-CoA dehydrogenase: LDL65_25755.
* myo-Inositol <=> 2,4,6/3,5-Pentahydroxycyclohexanone. myo-Inositol + NAD+ <=> 2,4,6/3,5-Pentahydroxycyclohexanone + NADH + H+ (R01183, EC 1.1.1.18). Catalysed by myo-inositol 2-dehydrogenase / D-chiro-inositol 1-dehydrogenase: LDL65_22715.
* 2,4,6/3,5-Pentahydroxycyclohexanone <=> 3D-3,5/4-Trihydroxycyclohexane-1,2-dione. 2,4,6/3,5-Pentahydroxycyclohexanone <=> 3D-3,5/4-Trihydroxycyclohexane-1,2-dione + H2O (R02782, EC 4.2.1.44). Catalysed by inosose dehydratase: iolE (LDL65_22700).
* 3D-3,5/4-Trihydroxycyclohexane-1,2-dione <=> 5-Deoxy-D-glucuronate. 3D-3,5/4-Trihydroxycyclohexane-1,2-dione + H2O <=> 5-Deoxy-D-glucuronate (R08603, EC 3.7.1.22). Catalysed by 3D-(3,5/4)-trihydroxycyclohexane-1,2-dione acylhydrolase (decyclizing): iolD (LDL65_22710).
* 5-Deoxy-D-glucuronate <=> 2-Deoxy-5-keto-D-gluconic acid (R08503, EC 5.3.1.30). Catalysed by 5-deoxy-glucuronate isomerase: iolB (LDL65_22705).
* 2-Deoxy-5-keto-D-gluconic acid <=> 2-Deoxy-5-keto-D-gluconic acid 6-phosphate. 2-Deoxy-5-keto-D-gluconic acid + ATP <=> 2-Deoxy-5-keto-D-gluconic acid 6-phosphate + ADP (R05661, EC 2.7.1.92). Catalysed by 5-dehydro-2-deoxygluconokinase: iolC (LDL65_22695).
* Pyridoxamine <=> Pyridoxal. Pyridoxamine + H2O + Oxygen <=> Pyridoxal + Ammonia + Hydrogen peroxide (R01710, EC 1.4.3.5). Catalysed by pyridoxamine 5'-phosphate oxidase: pdxH (LDL65_17785).
* Pyridoxine <=> Pyridoxal. Pyridoxine + Oxygen <=> Pyridoxal + Hydrogen peroxide (R01711, EC 1.4.3.5). Catalysed by pyridoxamine 5'-phosphate oxidase: pdxH.
* L-Homoserine <=> O-Phospho-L-homoserine. ATP + L-Homoserine <=> ADP + O-Phospho-L-homoserine (R01771, EC 2.7.1.39). Catalysed by phosphoserine / homoserine phosphotransferase: thrH; homoserine kinase type II: LDL65_11525.
* O-Phospho-L-homoserine <=> L-Threonine. O-Phospho-L-homoserine + H2O <=> L-Threonine + Orthophosphate (R01466, EC 4.2.3.1). Catalysed by threonine synthase: thrC (LDL65_03640), thrC (LDL65_05585), thrC (LDL65_24210), thrC (LDL65_25020).
* L-Threonine <=> Glycine. L-Threonine <=> Glycine + Acetaldehyde (R00751, EC 4.1.2.48). Catalysed by threonine aldolase: ltaE (LDL65_04205), LDL65_08755.
* L-Homoserine <=> L-Aspartate 4-semialdehyde. L-Homoserine + NAD+ <=> L-Aspartate 4-semialdehyde + NADH + H+ (R01773, EC 1.1.1.3). Catalysed by homoserine dehydrogenase: LDL65_05590, LDL65_24200, LDL65_25030.
* L-Homoserine <=> L-Aspartate 4-semialdehyde. L-Homoserine + NADP+ <=> L-Aspartate 4-semialdehyde + NADPH + H+ (R01775, EC 1.1.1.3). Catalysed by homoserine dehydrogenase: LDL65_05590, LDL65_24200, LDL65_25030.
* L-Homoserine <=> O-Succinyl-L-homoserine. Succinyl-CoA + L-Homoserine <=> CoA + O-Succinyl-L-homoserine (R01777, EC 2.3.1.46). Catalysed by homoserine O-acetyltransferase/O-succinyltransferase: LDL65_09335.
* (S)-Lactaldehyde <=> (S)-Lactate. (S)-Lactaldehyde + NAD+ + H2O <=> (S)-Lactate + NADH + H+ (R01446, EC 1.2.1.22). Catalysed by lactaldehyde dehydrogenase / glycolaldehyde dehydrogenase: aldA.
* epsilon-Caprolactone <=> 6-Hydroxyhexanoic acid. epsilon-Caprolactone + H2O <=> 6-Hydroxyhexanoic acid (R03751, EC 3.1.1.17). Catalysed by gluconolactonase: LDL65_25490.
* 4-Hydroxyphenylacetate <=> 3,4-Dihydroxyphenylacetate. 4-Hydroxyphenylacetate + Oxygen + NADH + H+ <=> 3,4-Dihydroxyphenylacetate + NAD+ + H2O (R02698, EC 1.14.14.9). Catalysed by 4-hydroxyphenylacetate 3-monooxygenase: LDL65_00810.
* N-Succinyl-LL-2,6-diaminoheptanedioate <=> LL-2,6-Diaminoheptanedioate. N-Succinyl-LL-2,6-diaminoheptanedioate + H2O <=> Succinate + LL-2,6-Diaminoheptanedioate (R02734, EC 3.5.1.18). Catalysed by succinyl-diaminopimelate desuccinylase: dapE (LDL65_17415).
* LL-2,6-Diaminoheptanedioate <=> meso-2,6-Diaminoheptanedioate (R02735, EC 5.1.1.7). Catalysed by diaminopimelate epimerase: dapF (LDL65_10180), LDL65_20905, dapF (LDL65_27605).
* meso-2,6-Diaminoheptanedioate <=> L-Lysine. meso-2,6-Diaminoheptanedioate <=> L-Lysine + CO2 (R00451, EC 4.1.1.20). Catalysed by diaminopimelate decarboxylase: lysA (LDL65_10175).
* 4-Hydroxy-3-methoxy-benzaldehyde <=> Vanillate. 4-Hydroxy-3-methoxy-benzaldehyde + NAD+ + H2O <=> Vanillate + NADH + H+ (R05699, EC 1.2.1.67). Catalysed by vanillin dehydrogenase: LDL65_24270.
* Vanillate <=> 3,4-Dihydroxybenzoate. Vanillate + Oxygen + NADH + H+ <=> 3,4-Dihydroxybenzoate + NAD+ + H2O + Formaldehyde (R05274, EC 1.14.13.82). Catalysed by vanillate monooxygenase: LDL65_24295; vanillate monooxygenase ferredoxin subunit: LDL65_24660.
* L-Fuculose 1-phosphate <=> (S)-Lactaldehyde + Glycerone phosphate. L-Fuculose 1-phosphate <=> Glycerone phosphate + (S)-Lactaldehyde (R02262, EC 4.1.2.17). Catalysed by L-fuculose-phosphate aldolase: LDL65_18130.
* D-Fructose <=> D-Fructose 1-phosphate. Protein N(pi)-phospho-L-histidine + D-Fructose <=> Protein histidine + D-Fructose 1-phosphate (R03232, EC 2.7.1.202). Catalysed by fructose PTS system EIIBC or EIIC component: LDL65_15350.
* 2-Carboxy-2,5-dihydro-5-oxofuran-2-acetate <=> 3-Carboxy-cis,cis-muconate (R03307, EC 5.5.1.2). Catalysed by 3-carboxy-cis,cis-muconate cycloisomerase: LDL65_17980.
* 2-Carboxy-2,5-dihydro-5-oxofuran-2-acetate <=> 2-Oxo-2,3-dihydrofuran-5-acetate. 2-Carboxy-2,5-dihydro-5-oxofuran-2-acetate <=> 2-Oxo-2,3-dihydrofuran-5-acetate + CO2 (R03470, EC 4.1.1.44). Catalysed by 4-carboxymuconolactone decarboxylase: LDL65_15600, pcaC (LDL65_17990), LDL65_28400.
* D-Allose 6-phosphate <=> D-Allulose 6-phosphate (R09030, EC 5.3.1.6). Catalysed by ribose 5-phosphate isomerase B: rpiB.
* Geranoyl-CoA <=> 3-(4-Methylpent-3-en-1-yl)pent-2-enedioyl-CoA. ATP + Geranoyl-CoA + HCO3- <=> ADP + Orthophosphate + 3-(4-Methylpent-3-en-1-yl)pent-2-enedioyl-CoA (R03494, EC 6.4.1.5). Catalysed by geranyl-CoA carboxylase alpha subunit: LDL65_02160; geranyl-CoA carboxylase beta subunit: LDL65_02145.
* 3-(4-Methylpent-3-en-1-yl)pent-2-enedioyl-CoA <=> 3-Hydroxy-3-(4-methylpent-3-en-1-yl)glutaryl-CoA. 3-Hydroxy-3-(4-methylpent-3-en-1-yl)glutaryl-CoA <=> 3-(4-Methylpent-3-en-1-yl)pent-2-enedioyl-CoA + H2O (R03493, EC 4.2.1.57). Catalysed by isohexenylglutaconyl-CoA hydratase: LDL65_02155.
* 3-Hydroxy-3-(4-methylpent-3-en-1-yl)glutaryl-CoA <=> 7-Methyl-3-oxo-6-octenoyl-CoA. 3-Hydroxy-3-(4-methylpent-3-en-1-yl)glutaryl-CoA <=> 7-Methyl-3-oxo-6-octenoyl-CoA + Acetate (R08090, EC 4.1.3.4). Catalysed by hydroxymethylglutaryl-CoA lyase: LDL65_00065, LDL65_18165.
* 7-Methyl-3-oxo-6-octenoyl-CoA <=> 5-Methylhex-4-enoyl-CoA + Acetyl-CoA. 7-Methyl-3-oxo-6-octenoyl-CoA + CoA <=> 5-Methylhex-4-enoyl-CoA + Acetyl-CoA (R08091, EC 2.3.1.16). Catalysed by acetyl-CoA acyltransferase: LDL65_01775, fadA.
* (2E)-5-Methylhexa-2,4-dienoyl-CoA <=> 3-Hydroxy-5-methylhex-4-enoyl-CoA. (2E)-5-Methylhexa-2,4-dienoyl-CoA + H2O <=> 3-Hydroxy-5-methylhex-4-enoyl-CoA (R08093, EC 4.2.1.17). Catalysed by enoyl-CoA hydratase: LDL65_25750; 3-hydroxyacyl-CoA dehydrogenase / enoyl-CoA hydratase / 3-hydroxybutyryl-CoA epimerase: LDL65_03545; 3-hydroxyacyl-CoA dehydrogenase / enoyl-CoA hydratase / 3-hydroxybutyryl-CoA epimerase / enoyl-CoA isomerase: fadB.
* 3-Hydroxy-5-methylhex-4-enoyl-CoA <=> 5-Methyl-3-oxo-4-hexenoyl-CoA. 3-Hydroxy-5-methylhex-4-enoyl-CoA + NAD+ <=> 5-Methyl-3-oxo-4-hexenoyl-CoA + NADH + H+ (R08094, EC 1.1.1.35). Catalysed by 3-hydroxyacyl-CoA dehydrogenase / enoyl-CoA hydratase / 3-hydroxybutyryl-CoA epimerase: LDL65_03545; 3-hydroxyacyl-CoA dehydrogenase / enoyl-CoA hydratase / 3-hydroxybutyryl-CoA epimerase / enoyl-CoA isomerase: fadB.
* 5-Methyl-3-oxo-4-hexenoyl-CoA <=> 3-Methylcrotonyl-CoA. 5-Methyl-3-oxo-4-hexenoyl-CoA + CoA <=> 3-Methylcrotonyl-CoA + Acetyl-CoA (R08095, EC 2.3.1.16). Catalysed by acetyl-CoA acyltransferase: LDL65_01775, fadA.
* 2-Aminoethylphosphonate <=> Phosphonoacetaldehyde. 2-Aminoethylphosphonate + Pyruvate <=> Phosphonoacetaldehyde + L-Alanine (R04152, EC 2.6.1.37). Catalysed by 2-aminoethylphosphonate-pyruvate transaminase: LDL65_00200.
* O-Phospho-L-serine <=> 3-Phosphonooxypyruvate. O-Phospho-L-serine + 2-Oxoglutarate <=> 3-Phosphonooxypyruvate + L-Glutamate (R04173, EC 2.6.1.52). Catalysed by phosphoserine aminotransferase: serC (LDL65_19445).
* 2,3,4,5-Tetrahydrodipicolinate <=> (2S,4S)-4-Hydroxy-2,3,4,5-tetrahydrodipicolinate. 2,3,4,5-Tetrahydrodipicolinate + NAD+ + H2O <=> (2S,4S)-4-Hydroxy-2,3,4,5-tetrahydrodipicolinate + NADH + H+ (R04198, EC 1.17.1.8). Catalysed by 4-hydroxy-tetrahydrodipicolinate reductase: dapB (LDL65_06875).
* 2,3,4,5-Tetrahydrodipicolinate <=> (2S,4S)-4-Hydroxy-2,3,4,5-tetrahydrodipicolinate. 2,3,4,5-Tetrahydrodipicolinate + NADP+ + H2O <=> (2S,4S)-4-Hydroxy-2,3,4,5-tetrahydrodipicolinate + NADPH + H+ (R04199, EC 1.17.1.8). Catalysed by 4-hydroxy-tetrahydrodipicolinate reductase: dapB.
* 3-Chloro-cis,cis-muconate <=> Protoanemonin. 3-Chloro-cis,cis-muconate <=> Protoanemonin + Hydrochloric acid + CO2 (R05390, EC 5.5.1.1). Catalysed by muconate cycloisomerase: LDL65_06490.
* 2,3,4,5-Tetrahydrodipicolinate <=> N-Succinyl-2-L-amino-6-oxoheptanedioate. Succinyl-CoA + 2,3,4,5-Tetrahydrodipicolinate + H2O <=> CoA + N-Succinyl-2-L-amino-6-oxoheptanedioate (R04365, EC 2.3.1.117). Catalysed by 2,3,4,5-tetrahydropyridine-2,6-dicarboxylate N-succinyltransferase: dapD (LDL65_17440).
* N-Succinyl-LL-2,6-diaminoheptanedioate <=> N-Succinyl-2-L-amino-6-oxoheptanedioate. N-Succinyl-LL-2,6-diaminoheptanedioate + 2-Oxoglutarate <=> N-Succinyl-2-L-amino-6-oxoheptanedioate + L-Glutamate (R04475, EC 2.6.1.17). Catalysed by acetylornithine/N-succinyldiaminopimelate aminotransferase: LDL65_08525, LDL65_19350; N-succinyldiaminopimelate aminotransferase: dapC (LDL65_17455).
* Ethanol <=> Acetaldehyde. Ethanol + 2 Ferricytochrome c <=> 2 Ferrocytochrome c + Acetaldehyde + 2 H+ (R05198, EC 1.1.2.8). Catalysed by alcohol dehydrogenase (cytochrome c): LDL65_00440.
* 2-Chloroethanol <=> Chloroacetaldehyde. 2-Chloroethanol + 2 Ferricytochrome c <=> Chloroacetaldehyde + 2 Ferrocytochrome c + 2 H+ (R05285, EC 1.1.2.8). Catalysed by alcohol dehydrogenase (cytochrome c): LDL65_00440.
* Chloroacetaldehyde <=> Chloroacetic acid. Chloroacetaldehyde + NAD+ + H2O <=> Chloroacetic acid + NADH + H+ (R05286, EC 1.2.1.3). Catalysed by aldehyde dehydrogenase (NAD+): LDL65_03220.
* Chloroacetic acid <=> Glycolate. Chloroacetic acid + H2O <=> Glycolate + Hydrochloric acid (R05287, EC 3.8.1.2, 3.8.1.3). Catalysed by 2-haloacid dehalogenase: LDL65_03200; haloacetate dehalogenase: LDL65_20665.
* 4-Methylmuconolactone <=> 3-Methyl-cis,cis-hexadienedioate (R05300, EC 5.5.1.1). Catalysed by muconate cycloisomerase: LDL65_06490.
* trans-3-Chloro-2-propene-1-ol <=> trans-3-Chloroallyl aldehyde. trans-3-Chloro-2-propene-1-ol + NAD+ <=> trans-3-Chloroallyl aldehyde + NADH + H+ (R05233, EC 1.1.1.1). Catalysed by S-(hydroxymethyl)glutathione dehydrogenase / alcohol dehydrogenase: LDL65_17590; alcohol dehydrogenase: yiaY.
* trans-3-Chloroallyl aldehyde <=> trans-3-Chloroacrylic acid. trans-3-Chloroallyl aldehyde + H2O <=> trans-3-Chloroacrylic acid + 2 H+ (R05237, EC 1.2.1.3). Catalysed by aldehyde dehydrogenase (NAD+): LDL65_03220.
* cis-3-Chloro-2-propene-1-ol <=> cis-3-Chloroallyl aldehyde. cis-3-Chloro-2-propene-1-ol + NAD+ <=> cis-3-Chloroallyl aldehyde + NADH + H+ (R05234, EC 1.1.1.1). Catalysed by S-(hydroxymethyl)glutathione dehydrogenase / alcohol dehydrogenase: LDL65_17590; alcohol dehydrogenase: yiaY.
* cis-3-Chloroallyl aldehyde <=> cis-3-Chloroacrylic acid. cis-3-Chloroallyl aldehyde + H2O <=> cis-3-Chloroacrylic acid + 2 H+ (R05238, EC 1.2.1.3). Catalysed by aldehyde dehydrogenase (NAD+): LDL65_03220.
* Phenylacetaldehyde <=> Phenylacetic acid. Phenylacetaldehyde + NAD+ + H2O <=> Phenylacetic acid + NADH + H+ (R02536, EC 1.2.1.39). Catalysed by phenylacetaldehyde dehydrogenase: LDL65_00815.
* Benzoylacetyl-CoA <=> Benzoyl-CoA. Benzoylacetyl-CoA + CoA <=> Benzoyl-CoA + Acetyl-CoA (R05506, EC 2.3.1.16). Catalysed by acetyl-CoA acyltransferase: LDL65_01775, fadA.
* 3-(2,3-Dihydroxyphenyl)propanoate <=> 2-Hydroxy-6-oxonona-2,4-diene-1,9-dioate. 3-(2,3-Dihydroxyphenyl)propanoate + Oxygen <=> 2-Hydroxy-6-oxonona-2,4-diene-1,9-dioate (R04376, EC 1.13.11.16). Catalysed by 2,3-dihydroxyphenylpropionate 1,2-dioxygenase: LDL65_24640.
* 4-Chlorocatechol <=> 3-Chloro-cis,cis-muconate. 4-Chlorocatechol + Oxygen <=> 3-Chloro-cis,cis-muconate (R04258, EC 1.13.11.1). Catalysed by catechol 1,2-dioxygenase: catA.
* Ferulate <=> Feruloyl-CoA. Ferulate + CoA + ATP <=> Feruloyl-CoA + Products of ATP breakdown (R05744, EC 6.2.1.34). Catalysed by trans-feruloyl-CoA synthase: LDL65_24275.
* N-Cyclohexylformamide <=> Cyclohexyl isocyanide. N-Cyclohexylformamide <=> Cyclohexyl isocyanide + H2O (R05771, EC 4.2.1.103). Catalysed by cyclohexyl-isocyanide hydratase: LDL65_20845.
* 1-Hydroxymethylnaphthalene <=> 1-Naphthaldehyde. 1-Hydroxymethylnaphthalene + NAD+ <=> 1-Naphthaldehyde + NADH + H+ (R06917, EC 1.1.1.1). Catalysed by S-(hydroxymethyl)glutathione dehydrogenase / alcohol dehydrogenase: LDL65_17590; alcohol dehydrogenase: yiaY.
* (2-Naphthyl)methanol <=> 2-Naphthaldehyde. (2-Naphthyl)methanol + NAD+ <=> 2-Naphthaldehyde + NADH + H+ (R06927, EC 1.1.1.1). Catalysed by S-(hydroxymethyl)glutathione dehydrogenase / alcohol dehydrogenase: LDL65_17590; alcohol dehydrogenase: yiaY.
* Phenylacetonitrile <=> 2-Phenylacetamide. Phenylacetonitrile + H2O <=> 2-Phenylacetamide (R07854, EC 4.2.1.84). Catalysed by nitrile hydratase subunit alpha: nthA; nitrile hydratase subunit beta: nthB.
* 2-Phenylacetamide <=> Phenylacetic acid. 2-Phenylacetamide + H2O <=> Phenylacetic acid + Ammonia (R02540, EC 3.5.1.4). Catalysed by amidase: LDL65_18065, LDL65_22365, LDL65_26565, LDL65_27530.
* Phenylacetonitrile <=> Phenylacetic acid. Phenylacetonitrile + 2 H2O <=> Phenylacetic acid + Ammonia (R07855, EC 3.5.5.1). Catalysed by nitrilase: LDL65_23220.
* Bromoxynil <=> 3,5-Dibromo-4-hydroxybenzamide. Bromoxynil + H2O <=> 3,5-Dibromo-4-hydroxybenzamide (R07780, EC 4.2.1.84). Catalysed by nitrile hydratase subunit alpha: nthA; nitrile hydratase subunit beta: nthB.
* Benzonitrile <=> Benzoate. Benzonitrile + 2 H2O <=> Benzoate + Ammonia (R05591, EC 3.5.5.1). Catalysed by nitrilase: LDL65_23220.
* Benzonitrile <=> Benzamide. Benzonitrile + H2O <=> Benzamide (R05596, EC 4.2.1.84). Catalysed by nitrile hydratase subunit alpha: nthA; nitrile hydratase subunit beta: nthB.
* Benzamide <=> Benzoate. Benzamide + H2O <=> Benzoate + Ammonia (R05590, EC 3.5.1.4). Catalysed by amidase: LDL65_18065, LDL65_22365, LDL65_26565, LDL65_27530.
* Trinitrotoluene <=> 4-Hydroxylamino-2,6-dinitrotoluene. Trinitrotoluene + 2 NADPH + 2 H+ <=> 4-Hydroxylamino-2,6-dinitrotoluene + 2 NADP+ + H2O (R08014, EC 1.-.-.-). Catalysed by N-ethylmaleimide reductase: LDL65_21510, LDL65_21975.
* Trinitrotoluene <=> 4-Hydroxylamino-2,6-dinitrotoluene. Trinitrotoluene + 2 NADH + 2 H+ <=> 4-Hydroxylamino-2,6-dinitrotoluene + 2 NAD+ + H2O (R08017, EC 1.-.-.-). Catalysed by N-ethylmaleimide reductase: LDL65_21510, LDL65_21975.
* Trinitrotoluene <=> 2-Hydroxylamino-4,6-dinitrotoluene. Trinitrotoluene + 2 NADH + 2 H+ <=> 2-Hydroxylamino-4,6-dinitrotoluene + 2 NAD+ + H2O (R08042, EC 1.-.-.-). Catalysed by N-ethylmaleimide reductase: LDL65_21510, LDL65_21975.
* Links (R)-(+)-Citronellal and Citronellate. (R)-(+)-Citronellal + NAD+ + H2O <=> Citronellate + NADH + H+ (R08087, EC 1.2.1.-). Catalysed by citronellol/citronellal dehydrogenase: LDL65_02140.
* Citronellate <=> Citronellyl-CoA. Citronellate + CoA + ATP <=> Citronellyl-CoA + AMP + Diphosphate (R08088, EC 6.2.1.-). Catalysed by citronellyl-CoA synthetase: LDL65_01850.
* Citronellyl-CoA <=> Geranoyl-CoA. Citronellyl-CoA + Acceptor <=> Geranoyl-CoA + Reduced acceptor (R08089, EC 1.3.99.-). Catalysed by citronellyl-CoA dehydrogenase: atuD (LDL65_02150).
* Links (S)-(-)-Citronellal and Citronellate. (S)-(-)-Citronellal + NAD+ + H2O <=> Citronellate + NADH + H+ (R08096, EC 1.2.1.-). Catalysed by citronellol/citronellal dehydrogenase: LDL65_02140.
* 3-Fluorocatechol <=> 2-Fluoro-cis,cis-muconate. 3-Fluorocatechol + Oxygen <=> 2-Fluoro-cis,cis-muconate (R08114, EC 1.13.11.1). Catalysed by catechol 1,2-dioxygenase: catA.
* 4-Fluorocatechol <=> 3-Fluoro-cis,cis-muconate. 4-Fluorocatechol + Oxygen <=> 3-Fluoro-cis,cis-muconate (R08115, EC 1.13.11.1). Catalysed by catechol 1,2-dioxygenase: catA.
* 3-Fluoro-cis,cis-muconate <=> 4-Fluoromuconolactone (R08116, EC 5.5.1.1). Catalysed by muconate cycloisomerase: LDL65_06490.
* Tetrachlorocatechol <=> Tetrachloro-cis,cis-muconate. Tetrachlorocatechol + Oxygen <=> Tetrachloro-cis,cis-muconate (R09134, EC 1.13.11.1). Catalysed by catechol 1,2-dioxygenase: catA.
* 1D-chiro-Inositol <=> 1-Keto-D-chiro-inositol. 1D-chiro-Inositol + NAD+ <=> 1-Keto-D-chiro-inositol + NADH + H+ (R09951, EC 1.1.1.369). Catalysed by myo-inositol 2-dehydrogenase / D-chiro-inositol 1-dehydrogenase: LDL65_22715.
* Links beta-Citronellol and (R)-(+)-Citronellal. beta-Citronellol + NAD+ <=> (R)-(+)-Citronellal + NADH + H+ (R10125, EC 1.1.1.-). Catalysed by citronellol/citronellal dehydrogenase: LDL65_02140.
* Links (-)-Citronellol and (S)-(-)-Citronellal. (-)-Citronellol + NAD+ <=> (S)-(-)-Citronellal + NADH + H+ (R10126, EC 1.1.1.-). Catalysed by citronellol/citronellal dehydrogenase: LDL65_02140.
* Methanesulfonic acid <=> Sulfite. Methanesulfonic acid + Reduced FMN + Oxygen <=> FMN + Sulfite + H2O + Formaldehyde (R10206, EC 1.14.14.34, 1.14.14.5). Catalysed by FMN reductase: ssuE (LDL65_09780); alkanesulfonate monooxygenase: ssuD (LDL65_09770), LDL65_22535.
* 4-Hydroxy-3-methylbenzaldehyde <=> 4-Hydroxy-3-methylbenzoate. 4-Hydroxy-3-methylbenzaldehyde + NADP+ + H2O <=> 4-Hydroxy-3-methylbenzoate + NADPH + H+ (R11195, EC 1.2.1.96). Catalysed by 4-hydroxybenzaldehyde dehydrogenase (NADP+): LDL65_24930.
* 2-Aminoethylphosphonate <=> Phosphonoacetaldehyde. 2-Aminoethylphosphonate + Oxygen + H2O <=> Phosphonoacetaldehyde + Ammonia + Hydrogen peroxide (R13389, EC 1.5.3.27). Catalysed by 2-(methylaminoethyl)phosphonate oxidase: LDL65_09520.
* 3,24-Dioxocholest-4-en-26-oyl-CoA <=> 3-Oxochol-4-en-24-oyl-CoA. 3,24-Dioxocholest-4-en-26-oyl-CoA + CoA <=> 3-Oxochol-4-en-24-oyl-CoA + Propanoyl-CoA (R13467, EC 2.3.1.16). Catalysed by acetyl-CoA acyltransferase: LDL65_01775, fadA.
* 3,22-Dioxochol-4-en-24-oyl-CoA <=> 3-Oxopregnene-20-carboxyl-CoA. 3,22-Dioxochol-4-en-24-oyl-CoA + CoA <=> 3-Oxopregnene-20-carboxyl-CoA + Acetyl-CoA (R13471, EC 2.3.1.16). Catalysed by acetyl-CoA acyltransferase: LDL65_01775, fadA.
* 3-[(3aS,4S,5R,7aS)-5-Hydroxy-7a-methyl-1-oxooctahydro-1H-inden-4-yl]-3-oxopropanoyl-CoA <=> (3aS,4S,5R,7aS)-5-Hydroxy-7a-methyl-1-oxooctahydro-1H-indene-4-carboxyl-CoA + Acetyl-CoA. 3-[(3aS,4S,5R,7aS)-5-Hydroxy-7a-methyl-1-oxooctahydro-1H-inden-4-yl]-3-oxopropanoyl-CoA + CoA <=> (3aS,4S,5R,7aS)-5-Hydroxy-7a-methyl-1-oxooctahydro-1H-indene-4-carboxyl-CoA + Acetyl-CoA (R13479, EC 2.3.1.16). Catalysed by acetyl-CoA acyltransferase: LDL65_01775, fadA.
* 9-Carboxy-6-methyl-3,7-dioxononanoyl-CoA <=> 7-Carboxy-4-methyl-5-oxoheptanoyl-CoA. 9-Carboxy-6-methyl-3,7-dioxononanoyl-CoA + CoA <=> 7-Carboxy-4-methyl-5-oxoheptanoyl-CoA + Acetyl-CoA (R13483, EC 2.3.1.16). Catalysed by acetyl-CoA acyltransferase: LDL65_01775, fadA.
* Guanidine <=> Carboxyguanidine. ATP + Guanidine + HCO3- <=> ADP + Orthophosphate + Carboxyguanidine (R13626, EC 6.3.4.26). Catalysed by urea/guanidine carboxylase: LDL65_04465.

Other genes on the map
* LDL65_28170: CoA transferase [K01796; EC 5.1.99.4]
* fdx (LDL65_05875): ISC system 2Fe-2S type ferredoxin [K04755]
* sfnG (LDL65_23335): dimethyl sulfone monooxygenase SfnG [K17228; EC 1.14.14.35]
* LDL65_24265: p-hydroxycinnamoyl CoA hydratase/lyase [K18383; EC 4.1.2.61]

This pathway is Microbial metabolism in diverse environments - Pseudomonas palleroniana.
KEGG pathway ppae01120

Modules complete in this genome
* Pentose phosphate pathway (Pentose phosphate cycle) (M00004)
* Pentose phosphate pathway, oxidative phase, glucose-6P => ribulose-5P (M00006)
* Pentose phosphate pathway, non-oxidative phase, fructose-6P => ribose-5P (M00007)
* Entner-Doudoroff pathway, glucose-6P => glyceraldehyde-3P + pyruvate (M00008)
* Assimilatory sulfate reduction, sulfate => H2S (M00176)
* Homoprotocatechuate degradation, homoprotocatechuate => 2-oxohept-3-enedioate (M00533)
* Assimilatory nitrate reduction, nitrate => ammonia (M00531)
* Anthranilate degradation, anthranilate => catechol (M00637)
* Catechol ortho-cleavage, catechol => 3-oxoadipate (M00568)
* Lysine degradation, bacteria, L-lysine => glutarate => succinate/acetyl-CoA (M00957)
* Methylcitrate cycle (M00982)

Related pathways
* Glycolysis / Gluconeogenesis; Citrate cycle (TCA cycle); Pentose phosphate pathway; Fructose and mannose metabolism; Ascorbate and aldarate metabolism; Purine metabolism; Glycine, serine and threonine metabolism; Lysine biosynthesis; Lysine degradation; Tyrosine metabolism; Phenylalanine metabolism; Chlorocyclohexane and chlorobenzene degradation; Benzoate degradation; Fluorobenzoate degradation; Phosphonate and phosphinate metabolism; Inositol phosphate metabolism; Pyruvate metabolism; Xylene degradation; Toluene degradation; Chloroalkane and chloroalkene degradation; Naphthalene degradation; Aminobenzoate degradation; Glyoxylate and dicarboxylate metabolism; Nitrotoluene degradation; Styrene degradation; Methane metabolism; Carbon fixation by Calvin cycle; Other carbon fixation pathways; Vitamin B6 metabolism; Nicotinate and nicotinamide metabolism; Pinene, camphor and geraniol degradation; Nitrogen metabolism; Sulfur metabolism; Caprolactam degradation
